Organism: Saccharomyces cerevisiae S288C
Source: YMDB

Reactions of these enzymes among the pathway's metabolites
1. PA(15:1(11Z)/15:1(9Z)) + Hydrogen Ion + Cytidine triphosphate => Pyrophosphate + CDP-DG(15:1(11Z)/15:1(9Z)); enzyme: Phosphatidate cytidylyltransferase (CDS1), Phosphatidate cytidylyltransferase, mitochondrial (TAM41)
2. CDP-DG(15:1(11Z)/15:1(9Z)) + Glycerol 3-phosphate => PGP(15:1(11Z)/15:1(9Z)) + Hydrogen Ion + Cytidine monophosphate; enzyme: CDP-diacylglycerol--glycerol-3-phosphate 3-phosphatidyltransferase (PGS1)
3. PGP(15:1(11Z)/15:1(9Z)) + Water => Phosphate + PG(15:1(11Z)/15:1(9Z)); enzyme: Phosphatidylglycerophosphatase GEP4, mitochondrial (GEP4)
4. PG(15:1(11Z)/15:1(9Z)) + CDP-DG(18:0/18:1(9Z)) => Cytidine monophosphate + Hydrogen Ion + CL(15:1(11Z)/15:1(9Z)/18:0/18:1(9Z)); enzyme: Cardiolipin synthase (CRD1)
5. CL(15:1(11Z)/15:1(9Z)/18:0/18:1(9Z)) => 1-MLCL(0:0/16:0/16:0/16:0); enzyme: Cld1p (N1P9W4)
6. 2-MLCL(16:0/16:0/16:0/0:0) => CL(15:1(11Z)/15:1(9Z)/18:0/18:1(9Z)); enzyme: Taz1p (N1NWI7)

Proteins
Probable 1-acyl-sn-glycerol-3-phosphate acyltransferase (SLC1, YDL052C, P33333); Glycerol-3-phosphate O-acyltransferase 1 (GPT1, YBL011W, P32784); Glycerol-3-phosphate O-acyltransferase 2 (GPT2, YKR067W, P36148); Lysophospholipid acyltransferase (ALE1, YOR175C, Q08548); CDP-diacylglycerol--glycerol-3-phosphate 3-phosphatidyltransferase (PGS1, YCL004W, P25578); Phosphatidate cytidylyltransferase (CDS1, YBR029C, P38221); Cardiolipin synthase (CRD1, YDL142C, Q07560); Lipase 5 (TGL5, YOR081C, Q12043); Lipase 4 (TGL4, YKR089C, P36165); Phosphatidylglycerophosphatase GEP4, mitochondrial (GEP4, YHR100C, P38812); Taz1p (N1NWI7); Cld1p (N1P9W4); Mitochondrial distribution and morphology protein 35 (MDM35, YKL053C-A, O60200); Mitochondrial distribution and morphology protein 10 (MDM10, YAL010C, P18409); Maintenance of mitochondrial morphology protein 1 (MMM1, YLL006W, P41800); Mitochondrial distribution and morphology protein 34 (MDM34, YGL219C, P53083); Phosphatidate cytidylyltransferase, mitochondrial (TAM41, YGR046W, P53230); Protein UPS1, mitochondrial (UPS1, YLR193C, Q05776); Lysophosphatidic acid:oleoyl-CoA acyltransferase 1 (LOA1, YPR139C, Q06508); Mitochondrial distribution and morphology protein 12 (MDM12, YOL009C, Q92328)

Metabolites
Coenzyme A; Glycerol 3-phosphate; Pyrophosphate; LPA(16:0/0:0); Cytidine triphosphate; Palmityl-CoA; Dihydroxyacetone phosphate; Cytidine monophosphate; NADPH; NADP; hexadec-2-enoyl-CoA; palmitoyl-CoA; hydron; water; phosphate; PA(16:0/16:1(9Z)); CL(15:1(11Z)/15:1(9Z)/18:0/18:1(9Z)); 1-MLCL(0:0/16:0/16:0/16:0); 2-MLCL(16:0/16:0/16:0/0:0); CDP-DG(15:1(11Z)/15:1(9Z)); CDP-DG(18:0/18:1(9Z)); PA(15:1(11Z)/15:1(9Z)); PGP(15:1(11Z)/15:1(9Z)); PG(15:1(11Z)/15:1(9Z)); Glycerone phosphate

Pathway: Cardiolipin Biosynthesis CL(15:1(11Z)/15:1(9Z)/18:0/18:1(9Z)) (PW011980)